Purine metabolism in Ligilactobacillus salivarius
Subsystem of Lactobacillus salivarius strain SGL 03 (Tjmoutinho/Lactobacillus), a genome-scale metabolic model of Ligilactobacillus salivarius. It holds 43 reactions and 34 genes.
The model file names no subsystems; reactions are grouped by the subsystem or pathway that their identifiers have in BiGG, VMH, KEGG or MetaCyc, so a group may be only a fragment of its pathway.

reaction | equation | compartment | EC | gene rule | PMID
rxn00062_c: ATP phosphohydrolase (protein-secreting) | H2O + ATP -> ADP + Phosphate + H+ | cytosol | 3.6.1.15, 3.6.1.3, 3.6.1.5 | 1624__SBML_DOTrSBML_DOT__peg_._1804 or 1624__SBML_DOTrSBML_DOT__peg_._235 | -
rxn00242_c: guanosine-3',5'-bis(diphosphate) 3'-diphosphohydrolase | H2O + Guanosine 3',5'-bis(diphosphate) -> PPi + GDP | cytosol | 3.1.7.2 | 1624__SBML_DOTrSBML_DOT__peg_._1118 | -
rxn00097_c: ATP:AMP phosphotransferase | ATP + AMP + H+ <-> 2 ADP | cytosol | 2.7.4.3 | 1624__SBML_DOTrSBML_DOT__peg_._250 | -
rxn05234_c: 2'-Deoxyguanosine 5'-triphosphate:oxydized-thioredoxin 2'-oxidoreductase | GTP + trdrd -> H2O + dGTP + trdox | cytosol | 1.17.4.2 | 1624__SBML_DOTrSBML_DOT__peg_._1884 | -
rxn01353_c: ATP:dGDP phosphotransferase | ATP + dGDP <-> ADP + dGTP | cytosol | 2.7.4.6 | 1624__SBML_DOTrSBML_DOT__peg_._146 | -
rxn01444_c: ATP:deoxyguanosine 5'-phosphotransferase | ATP + Deoxyguanosine <-> ADP + H+ + dGMP | cytosol | 2.7.1.113 | ((1624__SBML_DOTrSBML_DOT__peg_._1413 or 1624__SBML_DOTrSBML_DOT__peg_._490) and (1624__SBML_DOTrSBML_DOT__peg_._1413 or 1624__SBML_DOTrSBML_DOT__peg_._490)) or (1624__SBML_DOTrSBML_DOT__peg_._1413 or 1624__SBML_DOTrSBML_DOT__peg_._490) | -
rxn01509_c: ATP:(d)GMP phosphotransferase | ATP + H+ + dGMP <-> ADP + dGDP | cytosol | 2.7.4.12, 2.7.4.8 | 1624__SBML_DOTrSBML_DOT__peg_._1316 or 1624__SBML_DOTrSBML_DOT__peg_._1316 | -
rxn00927_c: Adenosine ribohydrolase | H2O + Adenosine <-> D-Ribose + Adenine | cytosol | 3.2.2.1, 3.2.2.7, 3.2.2.8 | 1624__SBML_DOTrSBML_DOT__peg_._1122 | -
rxn01545_c: Xanthosine ribohydrolase | H2O + Xanthosine <-> D-Ribose + XAN | cytosol | 3.2.2.1, 3.2.2.8 | 1624__SBML_DOTrSBML_DOT__peg_._1122 | -
rxn01299_c: Inosine ribohydrolase | H2O + Inosine <-> D-Ribose + HYXN | cytosol | 3.2.2.1, 3.2.2.2, 3.2.2.8 | 1624__SBML_DOTrSBML_DOT__peg_._1122 | -
rxn01226_c: Guanosine ribohydrolase | H2O + Guanosine <-> D-Ribose + Guanine | cytosol | 3.2.2.1, 3.2.2.8 | 1624__SBML_DOTrSBML_DOT__peg_._1122 | -
rxn00915_c: GMP:diphosphate 5-phospho-alpha-D-ribosyltransferase | PRPP + Guanine -> PPi + H+ + GMP | cytosol | 2.4.2.22, 2.4.2.7, 2.4.2.8 | 1624__SBML_DOTrSBML_DOT__peg_._211 | -
rxn00837_c: inosine-5'-phosphate:NADP+ oxidoreductase (aminating) | NADPH + 2 H+ + GMP -> NADP + NH3 + IMP | cytosol | 1.6.6.8, 1.7.1.7 | 1624__SBML_DOTrSBML_DOT__peg_._765 | -
rxn00838_c: IMP:L-aspartate ligase (GDP-forming) | GTP + L-Aspartate + IMP -> Phosphate + GDP + 2 H+ + Adenylosuccinate | cytosol | 6.3.4.4 | 1624__SBML_DOTrSBML_DOT__peg_._566 | -
rxn00800_c: N6-(1,2-dicarboxyethyl)AMP AMP-lyase (fumarate-forming) | Adenylosuccinate <-> AMP + Fumarate | cytosol | 4.3.2.2 | 1624__SBML_DOTrSBML_DOT__peg_._1410 or 1624__SBML_DOTrSBML_DOT__peg_._1410 | -
rxn03136_c: 1-(5'-Phosphoribosyl)-5-amino-4-(N-succinocarboxamide)-imidazole AMP-lyase | SAICAR <-> H+ + Fumarate + AICAR | cytosol | 4.3.2.2 | 1624__SBML_DOTrSBML_DOT__peg_._1410 or 1624__SBML_DOTrSBML_DOT__peg_._1410 | -
rxn03137_c: 10-Formyltetrahydrofolate:5'-phosphoribosyl-5-amino-4-imidazolecarboxamide formyltransferase | 10-Formyltetrahydrofolate + AICAR <-> Tetrahydrofolate + FAICAR | cytosol | 2.1.2.3 | 1624__SBML_DOTrSBML_DOT__peg_._1200 and 1624__SBML_DOTrSBML_DOT__peg_._1200 | -
rxn03004_c: 10-Formyltetrahydrofolate:5'-phosphoribosylglycinamide formyltransferase | 10-Formyltetrahydrofolate + GAR <-> H+ + Tetrahydrofolate + N-Formyl-GAR | cytosol | 2.1.2.2 | 1624__SBML_DOTrSBML_DOT__peg_._1201 or 1624__SBML_DOTrSBML_DOT__peg_._1201 | -
rxn03084_c: 5'-Phosphoribosylformylglycinamide:L-glutamine amido-ligase (ADP-forming) | H2O + ATP + L-Glutamine + N-Formyl-GAR -> ADP + Phosphate + L-Glutamate + H+ + 5'-Phosphoribosylformylglycinamidine | cytosol | 6.3.5.3 | 1624__SBML_DOTrSBML_DOT__peg_._1204 and 1624__SBML_DOTrSBML_DOT__peg_._1205 and 1624__SBML_DOTrSBML_DOT__peg_._1206 | -
rxn02937_c: 2-(Formamido)-N1-(5-phosphoribosyl)acetamidine cyclo-ligase (ADP-forming) | ATP + 5'-Phosphoribosylformylglycinamidine <-> ADP + Phosphate + H+ + AIR | cytosol | 6.3.3.1 | 1624__SBML_DOTrSBML_DOT__peg_._1202 or 1624__SBML_DOTrSBML_DOT__peg_._1202 | -
rxn00832_c: IMP 1,2-hydrolase (decyclizing) | H2O + IMP <-> FAICAR | cytosol | 2.1.2.3, 3.5.4.10 | 1624__SBML_DOTrSBML_DOT__peg_._1200 and 1624__SBML_DOTrSBML_DOT__peg_._1200 | -
rxn00834_c: IMP:NAD+ oxidoreductase | H2O + NAD + IMP <-> NADH + H+ + XMP | cytosol | 1.1.1.205 | 1624__SBML_DOTrSBML_DOT__peg_._288 | -
rxn00239_c: ATP:GMP phosphotransferase | ATP + H+ + GMP <-> ADP + GDP | cytosol | 2.7.4.8 | 1624__SBML_DOTrSBML_DOT__peg_._1316 or 1624__SBML_DOTrSBML_DOT__peg_._1316 | -
rxn00836_c: IMP:diphosphate phospho-D-ribosyltransferase | PRPP + HYXN -> PPi + H+ + IMP | cytosol | 2.4.2.8 | 1624__SBML_DOTrSBML_DOT__peg_._211 | -
rxn01544_c: XMP:pyrophosphate phosphoribosyltransferase | PRPP + XAN -> PPi + H+ + XMP | cytosol | 2.4.2.22, 2.4.2.8 | 1624__SBML_DOTrSBML_DOT__peg_._211 or 1624__SBML_DOTrSBML_DOT__peg_._1940 | -
rxn00926_c: Adenine aminohydrolase | H2O + H+ + Adenine -> NH3 + HYXN | cytosol | 3.5.4.2 | 1624__SBML_DOTrSBML_DOT__peg_._956 | -
rxn00139_c: AMP:diphosphate phospho-D-ribosyltransferase | PRPP + Adenine -> PPi + AMP + H+ | cytosol | 2.4.2.7, 2.4.2.8 | 1624__SBML_DOTrSBML_DOT__peg_._820 | -
rxn00790_c: 5-phosphoribosylamine:diphosphate phospho-alpha-D-ribosyltransferase (glutamate-amidating) | H2O + L-Glutamine + PRPP -> PPi + L-Glutamate + H+ + 5-Phosphoribosylamine | cytosol | 2.4.2.14 | 1624__SBML_DOTrSBML_DOT__peg_._1203 | -
rxn02895_c: 5-Phospho-D-ribosylamine:glycine ligase (ADP-forming) | ATP + Glycine + 5-Phosphoribosylamine -> ADP + Phosphate + H+ + GAR | cytosol | 6.3.4.13 | 1624__SBML_DOTrSBML_DOT__peg_._1199 | -
rxn00237_c: ATP:GDP phosphotransferase | ATP + GDP <-> ADP + GTP | cytosol | 2.7.4.6 | 1624__SBML_DOTrSBML_DOT__peg_._146 | -
rxn03147_c: 1-(5-Phosphoribosyl)-5-amino-4-carboxyimidazole:L-aspartate ligase (ADP-forming) | ATP + L-Aspartate + 5'-Phosphoribosyl-4-carboxy-5-aminoimidazole -> ADP + Phosphate + H+ + SAICAR | cytosol | 6.3.2.6 | 1624__SBML_DOTrSBML_DOT__peg_._1207 or 1624__SBML_DOTrSBML_DOT__peg_._1202 | -
rxn00515_c: ATP:IDP phosphotransferase | ATP + IDP <-> ADP + ITP | cytosol | 2.7.4.6 | 1624__SBML_DOTrSBML_DOT__peg_._146 | -
rxn00775_c: ADPribose ribophosphohydrolase | H2O + ADPribose -> AMP + 2 H+ + ribose-5-phosphate | cytosol | 3.6.1.-, 3.6.1.13, 3.6.1.21 | 1624__SBML_DOTrSBML_DOT__peg_._1079 | -
rxn01508_c: ATP:deoxyadenosine 5'-phosphotransferase | ATP + Deoxyadenosine <-> ADP + H+ + dAMP | cytosol | 2.7.1.76 | (1624__SBML_DOTrSBML_DOT__peg_._1413 or 1624__SBML_DOTrSBML_DOT__peg_._490) and (1624__SBML_DOTrSBML_DOT__peg_._1413 or 1624__SBML_DOTrSBML_DOT__peg_._490) | -
rxn01127_c: ATP:dAMP phosphotransferase | ATP + H+ + dAMP <-> ADP + dADP | cytosol | 2.7.4.11, 2.7.4.3 | 1624__SBML_DOTrSBML_DOT__peg_._250 | -
rxn00839_c: ATP:dADP phosphotransferase | ATP + dADP <-> ADP + dATP | cytosol | 2.7.4.6 | 1624__SBML_DOTrSBML_DOT__peg_._146 | -
rxn05231_c: 2'-Deoxyadenosine 5'-diphosphate:oxidized-thioredoxin 2'-oxidoreductase | ADP + trdrd -> H2O + dADP + trdox | cytosol | 1.17.4.1 | 1624__SBML_DOTrSBML_DOT__peg_._688 and 1624__SBML_DOTrSBML_DOT__peg_._689 and 1624__SBML_DOTrSBML_DOT__peg_._690 | -
rxn00303_c: ATP:GTP 3'-diphosphotransferase | ATP + GTP <-> AMP + 2 H+ + Guanosine 5'-triphosphate,3'-diphosphate | cytosol | 2.7.6.5 | 1624__SBML_DOTrSBML_DOT__peg_._1118 or 1624__SBML_DOTrSBML_DOT__peg_._1936 | -
rxn00134_c: ATP:adenosine 5'-phosphotransferase | ATP + Adenosine <-> ADP + AMP + H+ | cytosol | 2.7.1.20, 2.7.1.74 | 1624__SBML_DOTrSBML_DOT__peg_._1486 | -
rxn05233_c: 2'-Deoxyguanosine 5'-diphosphate:oxidized-thioredoxin 2'-oxidoreductase | GDP + trdrd -> H2O + dGDP + trdox | cytosol | 1.17.4.1 | 1624__SBML_DOTrSBML_DOT__peg_._688 and 1624__SBML_DOTrSBML_DOT__peg_._689 and 1624__SBML_DOTrSBML_DOT__peg_._690 | -
rxn04453_c: 5-Hydroxyisourate amidohydrolase | H2O + 5-Hydroxyisourate -> H+ + 5-Hydroxy-2-oxo-4-ureido-2,5-dihydro-1H-imidazole-5-carboxylate | cytosol | 3.5.2.17 | 1624__SBML_DOTrSBML_DOT__peg_._1776 | -
rxn04457_c: rxn04457 | 5-Hydroxy-2-oxo-4-ureido-2,5-dihydro-1H-imidazole-5-carboxylate -> CO2 + (R)-Allantoin | cytosol | - | - | -
rxn05232_c: 2'-Deoxyadenosine 5'-triphosphate:oxydized-thioredoxin 2'-oxidoreductase | ATP + trdrd -> H2O + dATP + trdox | cytosol | 1.17.4.2 | 1624__SBML_DOTrSBML_DOT__peg_._1884 | -

Genes: 1624__SBML_DOTrSBML_DOT__peg_._211, 1624__SBML_DOTrSBML_DOT__peg_._1804, 1624__SBML_DOTrSBML_DOT__peg_._235, 1624__SBML_DOTrSBML_DOT__peg_._1410, 1624__SBML_DOTrSBML_DOT__peg_._1118, 1624__SBML_DOTrSBML_DOT__peg_._765, 1624__SBML_DOTrSBML_DOT__peg_._250, 1624__SBML_DOTrSBML_DOT__peg_._956, 1624__SBML_DOTrSBML_DOT__peg_._1884, 1624__SBML_DOTrSBML_DOT__peg_._1413, 1624__SBML_DOTrSBML_DOT__peg_._490, 1624__SBML_DOTrSBML_DOT__peg_._1122, 1624__SBML_DOTrSBML_DOT__peg_._820, 1624__SBML_DOTrSBML_DOT__peg_._1203, 1624__SBML_DOTrSBML_DOT__peg_._146, 1624__SBML_DOTrSBML_DOT__peg_._566, 1624__SBML_DOTrSBML_DOT__peg_._1316, 1624__SBML_DOTrSBML_DOT__peg_._1207, 1624__SBML_DOTrSBML_DOT__peg_._1202, 1624__SBML_DOTrSBML_DOT__peg_._1940, 1624__SBML_DOTrSBML_DOT__peg_._1200, 1624__SBML_DOTrSBML_DOT__peg_._1079, 1624__SBML_DOTrSBML_DOT__peg_._1199, 1624__SBML_DOTrSBML_DOT__peg_._688, 1624__SBML_DOTrSBML_DOT__peg_._689, 1624__SBML_DOTrSBML_DOT__peg_._690, 1624__SBML_DOTrSBML_DOT__peg_._1936, 1624__SBML_DOTrSBML_DOT__peg_._288, 1624__SBML_DOTrSBML_DOT__peg_._1204, 1624__SBML_DOTrSBML_DOT__peg_._1205, 1624__SBML_DOTrSBML_DOT__peg_._1206, 1624__SBML_DOTrSBML_DOT__peg_._1486, 1624__SBML_DOTrSBML_DOT__peg_._1776, 1624__SBML_DOTrSBML_DOT__peg_._1201